De Novo Triacylglycerol Biosynthesis TG(i-20:0/a-15:0/13:0) (SMP0040245, PW041149)

Organism: Homo sapiens
Category: Metabolic

Steps:
1. NADH + Dihydroxyacetone phosphate + Hydrogen Ion => NAD + Glycerol 3-phosphate; enzyme: Glycerol-3-phosphate dehydrogenase [NAD(+)], cytoplasmic (GPD1)
2. Isoeicosanoyl-CoA + Glycerol 3-phosphate => Coenzyme A + LPA(i-20:0/0:0); enzyme: Glycerol-3-phosphate acyltransferase 1, mitochondrial (GPAM)
3. Anteisopentadecanoyl-CoA + LPA(i-20:0/0:0) => Coenzyme A + PA(i-20:0/a-15:0); enzyme: 1-acyl-sn-glycerol-3-phosphate acyltransferase alpha (AGPAT1)
4. Water + PA(i-20:0/a-15:0) => DG(i-20:0/a-15:0/0:0) + Phosphate; enzyme: Phosphatidate phosphatase LPIN1 (LPIN1)
5. DG(i-20:0/a-15:0/0:0) + Tridecanoyl-CoA => Coenzyme A + TG(i-20:0/a-15:0/13:0); enzyme: Diacylglycerol O-acyltransferase 1 (DGAT1)

Linked pathways:
Glycolysis via Dihydroxyacetone phosphate

Proteins:
Glycerol-3-phosphate acyltransferase 1, mitochondrial (GPAM, Q9HCL2); Glycerol-3-phosphate dehydrogenase [NAD(+)], cytoplasmic (GPD1, P21695); 1-acyl-sn-glycerol-3-phosphate acyltransferase alpha (AGPAT1, Q99943); Diacylglycerol O-acyltransferase 1 (DGAT1, O75907); Phosphatidate phosphatase LPIN1 (LPIN1, Q14693)

Metabolites:
Anteisopentadecanoyl-CoA; Coenzyme A; DG(i-20:0/a-15:0/0:0); Dihydroxyacetone phosphate; Glycerol 3-phosphate; Hydrogen Ion; Isoeicosanoyl-CoA; LPA(i-20:0/0:0); NAD; NADH; PA(i-20:0/a-15:0); Phosphate; TG(i-20:0/a-15:0/13:0); Tridecanoyl-CoA; Water

Description:
A triglyceride (TG, triacylglycerol, TAG, or triacylglyceride) is an ester derived from glycerol and three fatty acids. Triglycerides are the main constituents of body fat in humans and other animals, as well as vegetable fat. They are also present in the blood to enable the bidirectional transference of adipose fat and blood glucose from the liver, and are a major component of human skin oils. (Wikipedia) De novo biosynthesis of triglycerides is also known as the phosphatidic acid pathway, and it is mainly associated with the liver and adipose tissue. All membrane-localized enzymes are coloured dark green in the image. First, dihydroxyacetone phosphate (or glycerone phosphate) from glycolysis is used by the cytosolic enzyme glycerol-3-phosphate dehydrogenase [NAD(+)] to synthesize sn-glycerol 3-phosphate. Second, the mitochondrial outer membrane enzyme glycerol-3-phosphate acyltransferase esterifies an acyl-group to the sn-1 position of sn-glycerol 3-phosphate to form 1-acyl-sn-glycerol 3-phosphate (lysophosphatidic acid or LPA). The next three steps are localized to the endoplasmic reticulum membrane. The enzyme 1-acyl-sn-glycerol-3-phosphate acyltransferase converts LPA into phosphatidic acid (1,2-diacyl-sn-glycerol 3-phosphate) by esterifying an acyl-group to the sn-2 position of the glycerol backbone. Next, magnesium-dependent phosphatidate phosphatase catalyzes the conversion of phosphatidic acid into diacylglycerol. Last, the enzyme diacylglycerol O-acyltransferase synthesizes triacylglycerol from diacylglycerol and a fatty acyl-CoA.

References:
PMID 18238778, PMID 21873652, PMID 16214399, PMID 8944226, PMID 24549054, PMID 7772607, PMID 14702039, PMID 17974005